One subsystem of Path2Models BMID000000142335, a genome-scale metabolic model of Mycobacterium tuberculosis 7199-99: 36 reactions and 34 genes.
The model assigns no subsystems; reactions are grouped by the KEGG pathway of their KEGG reaction, so a group may be only a fragment of its pathway. Arrows are two-way because the pipeline did not curate directions.

- 2 H(+) + urea + H2O ⇌ CO(2) + 2 NH4(+) in the intracellular. Urea amidohydrolase (EC 3.5.1.5), encoded by MT7199_1874 or MT7199_1875 or MT7199_1876. KEGG R00131.
- H(+) + L-argininium(1+) ⇌ CO(2) + agmatinium(2+) in the intracellular. L-arginine carboxy-lyase (agmatine-forming) (EC 4.1.1.19), encoded by MT7199_2563. KEGG R00566.
- H2O + NAD(+) + L-glutamate ⇌ H(+) + NADH(2-) + NH4(+) + 2-oxoglutarate in the intracellular. L-glutamate:NAD+ oxidoreductase (deaminating) (EC 1.4.1.2, 1.4.1.3, 1.4.1.4), encoded by MT7199_2509 or MT7199_3927 or MT7199_3928. KEGG R00243.
- L-ornithinium(1+) + 2-oxoglutarate ⇌ L-glutamic 5-semialdehyde zwitterion + L-glutamate in the intracellular. L-Ornithine:2-oxo-acid aminotransferase (EC 2.6.1.13), encoded by MT7199_2351 or MT7199_2352. KEGG R00667.
- H2O + L-glutamic 5-semialdehyde zwitterion + NAD(+) ⇌ 2 H(+) + NADH(2-) + L-glutamate in the intracellular. L-Glutamate 5-semialdehyde:NAD+ oxidoreductase (EC 1.5.1.12), encoded by MT7199_1216. KEGG R00245.
- H(+) + L-glutamine zwitterion + ADP + phosphate ⇌ NH4(+) + ATP + L-glutamate in the intracellular. L-Glutamate:ammonia ligase (ADP-forming) (EC 6.3.1.2), encoded by MT7199_1904 or MT7199_2251 or MT7199_2253 or MT7199_2892. KEGG R00253.
- 2 H2O + (S)-1-pyrroline-5-carboxylate + NAD(+) ⇌ H(+) + NADH(2-) + L-glutamate in the intracellular. (S)-1-pyrroline-5-carboxylate:NAD+ oxidoreductase (EC 1.5.1.-, 1.5.1.12), encoded by MT7199_1216. KEGG R00707.
- 2 H2O + (S)-1-pyrroline-5-carboxylate + NADP(+) ⇌ H(+) + NADPH + L-glutamate in the intracellular. (S)-1-pyrroline-5-carboxylate:NADP+ oxidoreductase (EC 1.5.1.12), encoded by MT7199_1216. KEGG R00708.
- H(+) + CoA + N-acetyl-L-glutamate(2-) ⇌ acetyl-CoA(4-) + L-glutamate in the intracellular. acetyl-CoA:L-glutamate N-acetyltransferase (EC 2.1.4.1, 2.3.1.1), encoded by MT7199_1674 or MT7199_2780. KEGG R00259.
- L-ornithinium(1+) + N-acetyl-L-glutamate(2-) ⇌ N(2)-acetyl-L-ornithine zwitterion + L-glutamate in the intracellular. N2-Acetyl-L-ornithine:L-glutamate N-acetyltransferase (EC 2.3.1.35), encoded by MT7199_1674. KEGG R02282.
- H2O + N(2)-acetyl-L-ornithine zwitterion ⇌ L-ornithinium(1+) + acetate in the intracellular. N2-Acetyl-L-ornithine amidohydrolase (EC 3.5.1.14, 3.5.1.16), encoded by MT7199_1674. KEGG R00669.
- H(+) + L-citrulline zwitterion + phosphate ⇌ L-ornithinium(1+) + carbamoyl phosphate(2-) in the intracellular. Carbamoyl-phosphate:L-ornithine carbamoyltransferase (EC 2.1.3.3), encoded by MT7199_1677. KEGG R01398.
- ATP + L-glutamate ⇌ L-gamma-glutamyl phosphate(2-) + ADP in the intracellular. ATP:L-glutamate 5-phosphotransferase (EC 2.7.2.11), encoded by MT7199_2472. KEGG R00239.
- H(+) + L-gamma-glutamyl phosphate(2-) + NADPH ⇌ L-glutamic 5-semialdehyde zwitterion + NADP(+) + phosphate in the intracellular. L-glutamate-5-semialdehyde:NADP+ 5-oxidoreductase (phosphorylating) (EC 1.2.1.41), encoded by MT7199_2459. KEGG R03313.
- H(+) + N-acetyl-L-gamma-glutamyl phosphate(3-) + NADPH ⇌ 2-acetamido-5-oxopentanoate + NADP(+) + phosphate in the intracellular. N-acetyl-L-glutamate-5-semialdehyde:NADP+ 5-oxidoreductase (phosphrylating) (EC 1.2.1.38), encoded by MT7199_1673. KEGG R03443.
- 2 H(+) + (S)-1-pyrroline-5-carboxylate + NADPH ⇌ L-proline + NADP(+) in the intracellular. L-Proline:NADP+ 5-oxidoreductase (EC 1.5.1.2), encoded by MT7199_0511 or MT7199_1217. KEGG R01251.
- H(+) + H(+) + NADPH + 1-pyrroline-3-hydroxy-5-carboxylate ⇌ NADP(+) + trans-4-hydroxy-L-proline zwitterion in the intracellular. trans-4-Hydroxy-L-proline:NADP+ 5-oxidoreductase (EC 1.5.1.12, 1.5.1.2), encoded by MT7199_0511. KEGG R03293.
- H(+) + H(+) + NADH(2-) + 1-pyrroline-3-hydroxy-5-carboxylate ⇌ NAD(+) + trans-4-hydroxy-L-proline zwitterion in the intracellular. trans-4-Hydroxy-L-proline:NAD+ 5-oxidoreductase (EC 1.5.1.12, 1.5.1.2), encoded by MT7199_0511. KEGG R03291.
- H(+) + FADH2 + 1-pyrroline-3-hydroxy-5-carboxylate ⇌ trans-4-hydroxy-L-proline zwitterion + FAD in the intracellular. trans-4-Hydroxy-L-proline:(acceptor) oxidoreductase (EC 1.5.-.-, 1.5.1.12, 1.5.99.8), encoded by MT7199_0511. KEGG R03295.
- H(+) + H(+) + NADH(2-) + (S)-1-pyrroline-5-carboxylate ⇌ L-proline + NAD(+) in the intracellular. L-Proline:NAD+ 5-oxidoreductase (EC 1.5.1.2, 1.5.99.8), encoded by MT7199_0511 or MT7199_1217. KEGG R01248.
- 2 H2O + NAD(+) + 1-pyrroline-3-hydroxy-5-carboxylate ⇌ H(+) + NADH(2-) + 4-hydroxy-L-glutamate(1-) in the intracellular. L-1-Pyrroline-3-hydroxy-5-carboxylate:NAD+ oxidoreductase (EC 1.5.1.-, 1.5.1.12), encoded by MT7199_1216. KEGG R04444.
- 2 H2O + NADP(+) + 1-pyrroline-3-hydroxy-5-carboxylate ⇌ H(+) + 4-hydroxy-L-glutamate(1-) + NADPH in the intracellular. L-1-Pyrroline-3-hydroxy-5-carboxylate:NADP+ oxidoreductase (EC 1.5.1.12), encoded by MT7199_1216. KEGG R04445.
- H2O + L-4-hydroxyglutamate semialdehyde + NAD(+) ⇌ 2 H(+) + NADH(2-) + 4-hydroxy-L-glutamate(1-) in the intracellular. L-erythro-4-Hydroxyglutamate:NAD+ oxidoreductase (EC 1.5.1.12, 1.5.99.8), encoded by MT7199_1216 or MT7199_1217. KEGG R05051.
- H(+) + AH2 + (S)-1-pyrroline-5-carboxylate ⇌ L-proline + an oxidized electron acceptor in the intracellular. L-proline:(acceptor) oxidoreductase (EC 1.5.99.8), encoded by MT7199_1217 or MT7199_0511. KEGG R01253.
- H2O + a peptide ⇌ L-proline + a peptide in the intracellular. R00135 (EC 3.4.11.5), encoded by MT7199_0859. KEGG R00135.
- 4 H2O + 2 L-citrulline zwitterion + 2 nitric oxide + 3 NADP(+) ⇌ H(+) + 4 dioxygen + 3 NADPH + 2 L-argininium(1+) in the intracellular. L-Arginine,NADPH:oxygen oxidoreductase (nitric-oxide-forming) (EC 1.14.13.165, 1.14.13.39), encoded by MT7199_1025. KEGG R00557.
- L-argininium(1+) + fumarate(2-) ⇌ (N(omega)-L-arginino)succinate(1-) in the intracellular. 2-(Nomega-L-arginino)succinate arginine-lyase (fumarate-forming) (EC 4.3.2.1), encoded by MT7199_1680. KEGG R01086.
- H(+) + diphosphate(3-) + AMP + (N(omega)-L-arginino)succinate(1-) ⇌ L-citrulline zwitterion + ATP + L-aspartate(1-) in the intracellular. L-Citrulline:L-aspartate ligase (AMP-forming) (EC 6.3.4.5), encoded by MT7199_1679. KEGG R01954.
- H2O + L-argininium(1+) ⇌ NH4(+) + L-citrulline zwitterion in the intracellular. L-Arginine iminohydrolase (EC 3.5.3.15, 3.5.3.6), encoded by MT7199_1025. KEGG R00552.
- H2O + 4-guanidiniumylbutanamide(1+) ⇌ 4-guanidinobutanoic acid zwitterion + NH4(+) in the intracellular. 4-Guanidinobutanamide amidohydrolase (EC 3.5.1.4), encoded by MT7199_1292 or MT7199_2394 or MT7199_2921 or MT7199_3214 or MT7199_3423. KEGG R03180.
- H(+) + NH4(+) + 4-acetamidobutanal + hydrogen peroxide ⇌ H(+) + N-acetylputrescinium + H2O + dioxygen in the intracellular. N-Acetylputrescine:oxygen oxidoreductase(deaminating)(flavin-containing) (EC 1.4.3.4), encoded by MT7199_3209. KEGG R04025.
- H2O + L-glutamine zwitterion ⇌ NH4(+) + L-glutamate in the intracellular. L-Glutamine amidohydrolase (EC 1.4.1.13, 1.4.7.1, 3.5.1.2, 3.5.1.38, 4.3.3.6, 6.3.5.4, 6.3.5.5), encoded by MT7199_1904 or MT7199_2251 or MT7199_2253 or MT7199_2892. KEGG R00256.
- H2O + NADP(+) + L-glutamate ⇌ H(+) + NH4(+) + 2-oxoglutarate + NADPH in the intracellular. L-Glutamate:NADP+ oxidoreductase (deaminating) (EC 1.4.1.13, 1.4.1.2, 1.4.1.3, 1.4.1.4), encoded by MT7199_2509 or MT7199_3927 or MT7199_3928. KEGG R00248.
- ATP + N-acetyl-L-glutamate(2-) ⇌ N-acetyl-L-gamma-glutamyl phosphate(3-) + ADP in the intracellular. ATP:N-acetyl-L-glutamate 5-phosphotransferase (EC 2.7.2.8), encoded by MT7199_1675. KEGG R02649.
- H(+) + 5'-S-methyl-5'-thioadenosine + spermine(4+) ⇌ spermidine(3+) + S-adenosylmethioninaminium in the intracellular. S-adenosylmethioninamine:spermidine 3-aminopropyltransferase (EC 2.5.1.16, 2.5.1.22), encoded by MT7199_2632. KEGG R02869.
- H(+) + spermidine(3+) + 5'-S-methyl-5'-thioadenosine ⇌ putrescine + S-adenosylmethioninaminium in the intracellular. S-adenosylmethioninamine:putrescine 3-aminopropyltransferase (EC 2.5.1.16), encoded by MT7199_2632. KEGG R01920.

Genes: MT7199_1874, MT7199_1875, MT7199_1876, MT7199_1679, MT7199_1680, MT7199_2509, MT7199_3927, MT7199_3928, MT7199_1904, MT7199_2251, MT7199_2253, MT7199_2892, MT7199_1216, MT7199_2632, MT7199_1677, MT7199_1674, MT7199_2780, MT7199_1675, MT7199_1673, MT7199_2351, MT7199_2352, MT7199_0511, MT7199_1217, MT7199_0859, MT7199_1292, MT7199_2394, MT7199_2921, MT7199_3214, MT7199_3423, MT7199_2563, MT7199_2472, MT7199_2459, MT7199_3209, MT7199_1025

Subsystem: Arginine and proline metabolism